One subsystem of 2702.457 (emmamglass/bacterialvaginosis_interactions), a genome-scale metabolic model of Gardnerella vaginalis: 3 reactions and 2 genes.
The model file names no subsystems; reactions are grouped by the subsystem or pathway that their identifiers have in BiGG, VMH, KEGG or MetaCyc, so a group may be only a fragment of its pathway.
Gene identifiers with a prefix, such as gvg:HMPREF0421_20576, appear to be sequence matches in KEGG and can belong to other species.

1. D-fructose-6-phosphate D-erythrose-4-phosphate-lyase (adding phosphate, acetyl-phosphate-forming), EC 4.1.2.22
   6-O-phosphonato-beta-D-fructofuranose + Phosphate → D-Erythrose4-phosphate + H2O + Acetylphosphate  (cytosol)
   Genes: gvg:HMPREF0421_20576

2. Transketolase, Putative, EC 2.2.1.1
   D-fructose-6-phosphate + Glyceraldehyde3-phosphate ⇌ D-Xylulose5-phosphate + D-Erythrose4-phosphate  (cytosol)
   Genes: apv:Apar_0129

3. SEDOBISALDOL-RXN, EC 4.1.2.-, 4.1.2.13
   Glycerone-phosphate + D-Erythrose4-phosphate ⇌ Sedoheptulose 1,7-bisphosphate  (cytosol)

Subsystem: Carbon fixation in photosynthetic organisms